One subsystem of agita_genomic (mishakula-group/Dechloromonas_agitata_GSM), a genome-scale metabolic model of an organism or community that the file does not name: 5 reactions and 2 genes.

1. lactoyl-CoA:propanoate CoA-transferase, EC 2.8.3.1
   Propionate + Lactoyl-CoA-c0 <-> H+-c0 + L-Lactate-c0 + Propionyl-CoA-c0  (cytosol)
   Genes: NZ_KI912532_1_441467_439833
   KEGG R01449; MetaNetX MNXR106999

2. Propane-1,2-diol:NAD+ 1-oxidoreductase, EC 1.1.1.21, 1.1.1.139
   NADP-c0 + 1,2-Propanediol <-> H+-c0 + NADPH-c0 + L-Lactaldehyde-c0  (cytosol)
   Genes: NZ_KI912532_1_2258826_2259962
   KEGG R02259, R02577; MetaNetX MNXR107414

3. rxn03798, EC 2.8.3.1
   Acetate-c0 + Lactoyl-CoA-c0 <-> H+-c0 + L-Lactate-c0 + Acetyl-CoA-c0  (cytosol)
   Genes: NZ_KI912532_1_441467_439833
   KEGG R05508; MetaNetX MNXR109644

4. Acetyl-CoA:propanoate CoA-transferase, EC 2.8.3.1
   Acetyl-CoA-c0 + Propionate <-> Acetate-c0 + Propionyl-CoA-c0  (cytosol)
   Genes: NZ_KI912532_1_441467_439833
   KEGG R00928; MetaNetX MNXR106755

5. Propane-1,2-diol:NAD+ 1-oxidoreductase, EC 1.1.1.21, 1.1.1.139
   NADP-c0 + (S)-Propane-1,2-diol-c0 <-> H+-c0 + NADPH-c0 + L-Lactaldehyde-c0  (cytosol)
   Genes: NZ_KI912532_1_2258826_2259962

Subsystem: 1,2-propanediol biosynthesis from lactate (engineered)